filtered-Reactions.tbl (DriesClose/Validation-PaRMMoSaHN): coenzyme M biosynthesis II
Organism: an organism or community that the file does not name
7 reactions and 2 genes.

- 2-Oxoglutarate + L-Aspartate <=> L-Glutamate + Oxaloacetate in the cytosol. L-Aspartate:2-oxoglutarate aminotransferase (EC 2.6.1.1), encoded by OCPOBL_02380 or OCPOBL_04985.
- 2-Oxoglutarate + L-Phenylalanine <=> L-Glutamate + Phenylpyruvate in the cytosol. L-Phenylalanine:2-oxoglutarate aminotransferase (EC 2.6.1.1, 2.6.1.57, 2.6.1.27), encoded by OCPOBL_02380 or OCPOBL_04985.
- 2-Oxoglutarate + L-Tyrosine <=> L-Glutamate + p-hydroxyphenylpyruvate in the cytosol. L-Tyrosine:2-oxoglutarate aminotransferase (EC 2.6.1.1), encoded by OCPOBL_02380 or OCPOBL_04985.
- 2-Oxoglutarate + L-Cysteine <=> L-Glutamate + Mercaptopyruvate in the cytosol. L-Cysteine:2-oxoglutarate aminotransferase (EC 2.6.1.1), encoded by OCPOBL_02380 or OCPOBL_04985.
- 2-Oxoglutarate + L-Cysteate <=> L-Glutamate + 3-Sulfopyruvate in the cytosol. L-Cysteate:2-oxoglutarate aminotransferase (EC 2.6.1.1), encoded by OCPOBL_02380 or OCPOBL_04985.
- 2-Oxoglutarate + 3-Sulfinoalanine <=> L-Glutamate + 3-Sulfinopyruvate in the cytosol. 3-Sulfino-L-alanine:2-oxoglutarate aminotransferase (EC 2.6.1.1), encoded by OCPOBL_02380 or OCPOBL_04985.
- 2-Oxoglutarate + (2S,4R)-2-amino-4-hydroxypentanedioate <=> L-Glutamate + (2R)-2-hydroxy-4-oxopentanedioate in the cytosol. L-erythro-4-Hydroxyglutamate:2-oxoglutarate aminotransferase (EC 2.6.1.1), encoded by OCPOBL_02380 or OCPOBL_04985.

Genes: OCPOBL_02380, OCPOBL_04985